wax esters biosynthesis II in an organism or community that the file does not name
Subsystem of akk_GCF_018847135.1 (Zhangjyfree/fast-mic-manuscript), a genome-scale metabolic model of an organism or community that the file does not name. It holds 33 reactions.

- ATP + CoA + Butyrate => PPi + H+ + AMP + Butyryl-CoA in the cytosol. Butanoate:CoA ligase (AMP-forming) (EC 6.2.1.2, 6.2.1.3), no gene assigned.
- ATP + CoA + Palmitate => PPi + H+ + AMP + Palmitoyl-CoA in the cytosol. Palmitate:CoA ligase (AMP-forming) (EC 6.2.1.2, 6.2.1.3), no gene assigned.
- ATP + CoA + fa1 => PPi + AMP + fa1coa in the cytosol. FACOAL140(ISO) (EC 6.2.1.2, 6.2.1.3), no gene assigned.
- ATP + CoA + fa4 => PPi + AMP + fa4coa in the cytosol. FACOAL150(anteiso) (EC 6.2.1.2, 6.2.1.3), no gene assigned.
- ATP + CoA + fa3 => PPi + AMP + fa3coa in the cytosol. FACOAL150(ISO) (EC 6.2.1.2, 6.2.1.3), no gene assigned.
- ATP + CoA + fa6 => PPi + AMP + fa6coa in the cytosol. FACOAL160(ISO) (EC 6.2.1.2, 6.2.1.3), no gene assigned.
- ATP + CoA + fa12 => PPi + AMP + fa12coa in the cytosol. FACOAL170(anteiso) (EC 6.2.1.2, 6.2.1.3), no gene assigned.
- ATP + CoA + fa11 => PPi + AMP + fa11coa in the cytosol. FACOAL170(ISO) (EC 6.2.1.2, 6.2.1.3), no gene assigned.
- ATP + CoA + Myristic acid => PPi + H+ + AMP + Myristoyl-CoA in the cytosol. acyl-coenzyme A ligase (EC 6.2.1.2, 6.2.1.3), no gene assigned.
- ATP [cytosol] + CoA [cytosol] + H+ [extracellular space] + Decanoate [extracellular space] => PPi [cytosol] + 2 H+ [cytosol] + AMP [cytosol] + Decanoyl-CoA [cytosol]. fatty-acid-CoA ligase (decanoate transport via vectoral Co-A coupling) (EC 6.2.1.2, 6.2.1.3), no gene assigned.
- ATP [cytosol] + CoA [cytosol] + H+ [extracellular space] + ddca [extracellular space] => PPi [cytosol] + 2 H+ [cytosol] + AMP [cytosol] + Lauroyl-CoA [cytosol]. fatty-acid-CoA ligase (dodecanoate transport via vectoral Co-A coupling) (EC 6.2.1.2, 6.2.1.3), no gene assigned.
- ATP [cytosol] + CoA [cytosol] + H+ [extracellular space] + Myristic acid [extracellular space] => PPi [cytosol] + 2 H+ [cytosol] + AMP [cytosol] + Myristoyl-CoA [cytosol]. fatty-acid-CoA ligase (tetradecanoate transport via vectoral Co-A coupling) (EC 6.2.1.2, 6.2.1.3), no gene assigned.
- ATP [cytosol] + CoA [cytosol] + H+ [extracellular space] + tetradecenoate [extracellular space] => PPi [cytosol] + H+ [cytosol] + AMP [cytosol] + Tetradecenoyl-CoA [cytosol]. fatty-acid-CoA ligase (tetradecenoate transport via vectoral Co-A coupling) (EC 6.2.1.2, 6.2.1.3), no gene assigned.
- ATP [cytosol] + CoA [cytosol] + H+ [extracellular space] + Palmitate [extracellular space] => PPi [cytosol] + 2 H+ [cytosol] + AMP [cytosol] + Palmitoyl-CoA [cytosol]. fatty-acid-CoA ligase (hexadecanoate transport via vectoral Co-A coupling) (EC 6.2.1.2, 6.2.1.3), no gene assigned.
- ATP [cytosol] + CoA [cytosol] + H+ [extracellular space] + hexadecenoate [extracellular space] => PPi [cytosol] + H+ [cytosol] + AMP [cytosol] + Hexadecenoyl-CoA [cytosol]. fatty-acid-CoA ligase (hexadecenoate transport via vectoral Co-A coupling) (EC 6.2.1.2, 6.2.1.3), no gene assigned.
- ATP [cytosol] + CoA [cytosol] + H+ [extracellular space] + ocdca [extracellular space] => PPi [cytosol] + 2 H+ [cytosol] + AMP [cytosol] + strcoa [cytosol]. fatty-acid-CoA ligase (octadecanoate transport via vectoral Co-A coupling) (EC 6.2.1.2, 6.2.1.3), no gene assigned.
- ATP [cytosol] + CoA [cytosol] + H+ [extracellular space] + octadecenoate [extracellular space] => PPi [cytosol] + H+ [cytosol] + AMP [cytosol] + Octadecenoyl-CoA [cytosol]. fatty-acid-CoA ligase (octadecenoate transport via vectoral Co-A coupling) (EC 6.2.1.2, 6.2.1.3), no gene assigned.
- ATP [cytosol] + CoA [cytosol] + H+ [extracellular space] + Hexanoate [extracellular space] => PPi [cytosol] + 2 H+ [cytosol] + AMP [cytosol] + Hexanoyl-CoA [cytosol]. fatty-acid-CoA ligase (hexanoate transport via vectoral Co-A coupling) (EC 6.2.1.2, 6.2.1.3), no gene assigned.
- ATP [cytosol] + CoA [cytosol] + H+ [extracellular space] + octanoate [extracellular space] => PPi [cytosol] + 2 H+ [cytosol] + AMP [cytosol] + Octanoyl-CoA [cytosol]. fatty-acid-CoA ligase (octanoate transport via vectoral Co-A coupling) (EC 6.2.1.2, 6.2.1.3), no gene assigned.
- ATP + CoA + octanoate => PPi + H+ + AMP + Octanoyl-CoA in the cytosol. octanoyl-CoA ligase (EC 6.2.1.2, 6.2.1.3), no gene assigned.
- ATP + CoA + octadecynoate => PPi + AMP + Octadecynoyl-CoA in the cytosol. fatty-acid--CoA ligase (octadecynoate) (EC 6.2.1.2, 6.2.1.3), no gene assigned.
- ATP + CoA + ocdca => PPi + H+ + AMP + strcoa in the cytosol. acyl-coenzyme A ligase (EC 6.2.1.2, 6.2.1.3), no gene assigned.
- ATP + CoA + ddca => PPi + H+ + AMP + Lauroyl-CoA in the cytosol. acyl-coenzyme A ligase (EC 6.2.1.2, 6.2.1.3), no gene assigned.
- ATP + CoA + Decanoate => PPi + H+ + AMP + Decanoyl-CoA in the cytosol. fatty-acid--CoA ligase (decanoate), peroxisomal (EC 6.2.1.2, 6.2.1.3), no gene assigned.
- ATP + CoA + Fatty acid (Iso-C16:1) <=> PPi + H+ + AMP + Iso-C16:1 CoA in the cytosol. fatty-acid--CoA ligase (Iso-C16:1) (EC 6.2.1.2, 6.2.1.3), no gene assigned.
- ATP + CoA + Fatty acid (Anteiso-C17:1) <=> PPi + H+ + AMP + Anteiso-C17:1 CoA in the cytosol. fatty-acid--CoA ligase (anteiso-C17:1) (EC 6.2.1.2, 6.2.1.3), no gene assigned.
- ATP + CoA + Fatty acid (Iso-C17:1) <=> PPi + H+ + AMP + Iso-C17:1 CoA in the cytosol. fatty-acid--CoA ligase (Iso-C17:1) (EC 6.2.1.2, 6.2.1.3), no gene assigned.
- ATP + CoA + fa1 => PPi + AMP + Iso-C14:0 CoA in the cytosol. fatty-acid--CoA ligase (Iso-C14:0) (EC 6.2.1.2, 6.2.1.3), no gene assigned.
- ATP + CoA + fa4 => PPi + AMP + Anteiso-C15:0 CoA in the cytosol. fatty-acid--CoA ligase (anteiso-C15:0) (EC 6.2.1.2, 6.2.1.3), no gene assigned.
- ATP + CoA + fa3 => PPi + AMP + Iso-C15:0 CoA in the cytosol. fatty-acid--CoA ligase (Iso-C15:0) (EC 6.2.1.2, 6.2.1.3), no gene assigned.
- ATP + CoA + fa6 => PPi + AMP + Iso-C16:0 CoA in the cytosol. fatty-acid--CoA ligase (Iso-C16:0) (EC 6.2.1.2, 6.2.1.3), no gene assigned.
- ATP + CoA + fa11 => PPi + AMP + Iso-C17:0 CoA in the cytosol. fatty-acid--CoA ligase (Iso-C17:0) (EC 6.2.1.2, 6.2.1.3), no gene assigned.
- ATP + CoA + Oleate => PPi + H+ + AMP + cis-octadec-9-enoyl-coa in the cytosol. acyl coa transferase (c18:1(c9)) (EC 6.2.1.2, 6.2.1.3), no gene assigned.